One subsystem of Listeria_monocytogenes_SLCC_7179 (opencobra/cobratoolbox), a genome-scale metabolic model of Listeria monocytogenes: 17 reactions and 17 genes.

- cellobiose + H2O -> 2 D-glucose in the cytosol. 1,4-beta-D-Glucan glucohydrolase (EC 3.2.1.21, 3.2.1.74), encoded by 879090.7.peg.257 or 879090.7.peg.268 or 879090.7.peg.552 or 879090.7.peg.1704 or 879090.7.peg.364 or 879090.7.peg.297 or 879090.7.peg.2766 or 879090.7.peg.2748 or 879090.7.peg.19.
- H2O + alpha-Methyl-D-glucoside <-> D-glucose + methanol in the cytosol. beta-glucosidase (methyl-alpha-D-glucoside), encoded by 879090.7.peg.257 or 879090.7.peg.268 or 879090.7.peg.552 or 879090.7.peg.1704 or 879090.7.peg.364 or 879090.7.peg.297 or 879090.7.peg.2766 or 879090.7.peg.2748 or 879090.7.peg.19.
- H2O + beta-Methylglucoside <-> D-glucose + methanol in the cytosol. beta-glucosidase, encoded by 879090.7.peg.257 or 879090.7.peg.268 or 879090.7.peg.552 or 879090.7.peg.1704 or 879090.7.peg.364 or 879090.7.peg.297 or 879090.7.peg.2766 or 879090.7.peg.2748 or 879090.7.peg.19.
- Maltose + phosphate <-> beta D-Glucose 1-phosphate + D-glucose in the cytosol. Maltose phosphorylase, encoded by 879090.7.peg.2818 and (879090.7.peg.2104 or 879090.7.peg.2818).
- phosphate + Trehalose <-> beta D-Glucose 1-phosphate + D-glucose in the cytosol. alpha,alpha-Trehalose:orthophosphate beta-D-glucosyltransferase, encoded by 879090.7.peg.2818 and (879090.7.peg.2104 or 879090.7.peg.2818).
- cellobiose + H2O <-> 2 beta D-glucose in the cytosol. 1,4-beta-D-Glucan glucohydrolase, reversible, encoded by 879090.7.peg.257 or 879090.7.peg.268 or 879090.7.peg.552 or 879090.7.peg.1704 or 879090.7.peg.364 or 879090.7.peg.297 or 879090.7.peg.2766 or 879090.7.peg.2748 or 879090.7.peg.19.
- Dextrin + 5 H2O -> 6 D-glucose in the cytosol. Maltodextrin glucosidase (dextrin), encoded by 879090.7.peg.182.
- H2O + Sucrose 6-phosphate -> D-Fructose + D-Glucose 6-phosphate in the cytosol. beta-fructofuranosidase (EC 3.2.1.26), no gene assigned.
- H2O + Isomaltose, Brachiose -> 2 D-glucose in the cytosol. Isomaltose 6-alpha-D-glucanohydrolase, encoded by 879090.7.peg.182.
- H2O + maltoheptaose -> D-glucose + Maltohexaose in the cytosol. Maltodextrin glucosidase (maltoheptaose) (EC 3.2.1.20), encoded by 879090.7.peg.182.
- H2O + Maltohexaose -> D-glucose + maltopentaose in the cytosol. Maltodextrin glucosidase (maltohexaose) (EC 3.2.1.20), encoded by 879090.7.peg.182.
- H2O + maltopentaose -> D-glucose + Maltotetraose in the cytosol. Maltodextrin glucosidase (maltopentaose) (EC 3.2.1.20, 3.2.1.74), encoded by 879090.7.peg.182.
- H2O + Maltotetraose -> D-glucose + maltotriose in the cytosol. Maltodextrin glucosidase (maltotetraose), encoded by 879090.7.peg.182.
- H2O + maltotriose -> D-glucose + Maltose in the cytosol. Maltodextrin Glucosidase (Maltotriose) (EC 3.2.1.20), encoded by 879090.7.peg.182.
- H2O + Maltose -> 2 D-glucose in the cytosol. Alpha-Glucosidase (EC 3.2.1.20), encoded by 879090.7.peg.182 or 879090.7.peg.181.
- Acetyl-CoA + Maltose <-> Acetyl-maltose + CoA in the cytosol. maltose O-acetyltransferase (EC 2.3.1.79), encoded by 879090.7.peg.643 or 879090.7.peg.424.
- H2O + alpha,alpha-Trehalose 6-phosphate -> D-Glucose 6-phosphate + D-glucose in the cytosol. trehalose-6-phosphate hydrolase (EC 3.2.1.122, 3.2.1.93), encoded by 879090.7.peg.1228 or 879090.7.peg.843.

Subsystem: Starch and sucrose metabolism